Cardiolipin Biosynthesis CL(10:0/11:0/a-15:0/a-25:0) (SMP0176188)

Organism: Homo sapiens
Category: Metabolite Pathway / Metabolic

Reactions among these elements:
1. Dihydroxyacetone phosphate + NADH => Glycerol 3-phosphate + NAD; catalyst: Glycerol-3-phosphate dehydrogenase [NAD(+)], cytoplasmic (GPD1)
2. Decanoyl-CoA + Glycerol 3-phosphate => Coenzyme A + LysoPA(10:0/0:0); catalyst: Glycerol-3-phosphate acyltransferase (GPAM), glycerol-3-phosphate acyltransferase

Proteins:
Glycerol-3-phosphate dehydrogenase [NAD(+)], cytoplasmic (GPD1, P21695); 1-Acyl-sn-glycerol-3-phosphate acyltransferase epsilon (AGPAT5, Q9NUQ2); Phosphatidate cytidylyltransferase 2 (CDS2, O95674); CDP-diacylglycerol--glycerol-3-phosphate 3-phosphatidyltransferase, mitochondrial (PGS1, Q32NB8); Phosphatidylglycerophosphatase and protein-tyrosine phosphatase 1 (PTPMT1, Q8WUK0); Cardiolipin synthase (CRLS1, Q9UJA2); Glycerol-3-phosphate acyltransferase

Genes in the diagram:
GPAM

Metabolites:
CDP-DG(a-15:0/a-25:0); Coenzyme A; Cytidine monophosphate; Cytidine triphosphate; Decanoyl-CoA; Dihydroxyacetone phosphate; Glycerol 3-phosphate; Hydrogen Ion; LysoPA(10:0/0:0); NAD; NADH; PG(16:0/16:0); Phosphate; Pyrophosphate; Undecanoyl-CoA; Water

Description:
Cardiolipin (CL) is an important component of the inner mitochondrial membrane where it constitutes about 20% of the total lipid composition. It is essential for the optimal function of numerous enzymes that are involved in mitochondrial energy metabolism (Wikipedia). Cardiolipin biosynthesis occurs mainly in the mitochondria, but there also exists an alternative synthesis route for CDP-diacylglycerol that takes place in the endoplasmic reticulum. This second route may supplement this pathway. All membrane-localized enzymes are coloured dark green in the image. First, dihydroxyacetone phosphate (or glycerone phosphate) from glycolysis is used by the cytosolic enzyme glycerol-3-phosphate dehydrogenase [NAD(+)] to synthesize sn-glycerol 3-phosphate. Second, the mitochondrial outer membrane enzyme glycerol-3-phosphate acyltransferase esterifies an acyl-group to the sn-1 position of sn-glycerol 3-phosphate to form 1-acyl-sn-glycerol 3-phosphate (lysophosphatidic acid or LPA). Third, the enzyme 1-acyl-sn-glycerol-3-phosphate acyltransferase converts LPA into phosphatidic acid (PA or 1,2-diacyl-sn-glycerol 3-phosphate) by esterifying an acyl-group to the sn-2 position of the glycerol backbone. PA is then transferred to the inner mitochondrial membrane to continue cardiolipin synthesis. Fourth, magnesium-dependent phosphatidate cytidylyltransferase catalyzes the conversion of PA into CDP-diacylglycerol. Fifth, CDP-diacylglycerol--glycerol-3-phosphate 3-phosphatidyltransferase synthesizes phosphatidylglycerophosphate (PGP). Sixth, phosphatidylglycerophosphatase and protein-tyrosine phosphatase dephosphorylates PGP to form phosphatidylglycerol (PG). Last, cardiolipin synthase catalyzes the synthesis of cardiolipin by transferring a phosphatidyl group from a second CDP-diacylglycerol to PG. It requires a divalent metal cation cofactor.

References:
PMID 16678169, PMID 21173190, PMID 22409430, PMID 18238778, PMID 16460752, PMID 24549054, PMID 7772607, PMID 14702039, PMID 17974005